Organism: Homo sapiens
Category: Metabolite Pathway / Metabolic

Summary:
A triglyceride (TG, triacylglycerol, TAG, or triacylglyceride) is an ester derived from glycerol and three fatty acids. Triglycerides are the main constituents of body fat in humans and other animals, as well as vegetable fat. They are also present in the blood to enable the bidirectional transference of adipose fat and blood glucose from the liver, and are a major component of human skin oils. (Wikipedia) De novo biosynthesis of triglycerides is also known as the phosphatidic acid pathway, and it is mainly associated with the liver and adipose tissue. All membrane-localized enzymes are coloured dark green in the image. First, dihydroxyacetone phosphate (or glycerone phosphate) from glycolysis is used by the cytosolic enzyme glycerol-3-phosphate dehydrogenase [NAD(+)] to synthesize sn-glycerol 3-phosphate. Second, the mitochondrial outer membrane enzyme glycerol-3-phosphate acyltransferase esterifies an acyl-group to the sn-1 position of sn-glycerol 3-phosphate to form 1-acyl-sn-glycerol 3-phosphate (lysophosphatidic acid or LPA). The next three steps are localized to the endoplasmic reticulum membrane. The enzyme 1-acyl-sn-glycerol-3-phosphate acyltransferase converts LPA into phosphatidic acid (1,2-diacyl-sn-glycerol 3-phosphate) by esterifying an acyl-group to the sn-2 position of the glycerol backbone. Next, magnesium-dependent phosphatidate phosphatase catalyzes the conversion of phosphatidic acid into diacylglycerol. Last, the enzyme diacylglycerol O-acyltransferase synthesizes triacylglycerol from diacylglycerol and a fatty acyl-CoA.

Steps:
1. NADH + Dihydroxyacetone phosphate + Hydrogen Ion => NAD + Glycerol 3-phosphate; enzyme: Glycerol-3-phosphate dehydrogenase [NAD(+)], cytoplasmic (GPD1)
2. Eicosanoyl-CoA + Glycerol 3-phosphate => Coenzyme A + LPA(20:0/0:0); enzyme: Glycerol-3-phosphate acyltransferase 1, mitochondrial (GPAM)
3. LPA(20:0/0:0) + Stearoyl-CoA => Coenzyme A + PA(20:0/18:0); enzyme: 1-acyl-sn-glycerol-3-phosphate acyltransferase alpha (AGPAT1)
4. Water + PA(20:0/18:0) => DG(20:0/18:0/0:0) + Phosphate; enzyme: Phosphatidate phosphatase LPIN1 (LPIN1)
5. Clupanodonoyl-CoA + DG(20:0/18:0/0:0) => Coenzyme A + TG(20:0/18:0/22:5(7Z,10Z,13Z,16Z,19Z)); enzyme: Diacylglycerol O-acyltransferase 1 (DGAT1)

Linked pathways:
Glycolysis via Dihydroxyacetone phosphate

Proteins:
Glycerol-3-phosphate acyltransferase 1, mitochondrial (GPAM, Q9HCL2); Glycerol-3-phosphate dehydrogenase [NAD(+)], cytoplasmic (GPD1, P21695); 1-acyl-sn-glycerol-3-phosphate acyltransferase alpha (AGPAT1, Q99943); Diacylglycerol O-acyltransferase 1 (DGAT1, O75907); Phosphatidate phosphatase LPIN1 (LPIN1, Q14693)

Metabolites:
Clupanodonoyl-CoA; Coenzyme A; DG(20:0/18:0/0:0); Dihydroxyacetone phosphate; Eicosanoyl-CoA; Glycerol 3-phosphate; Hydrogen Ion; LPA(20:0/0:0); NAD; NADH; PA(20:0/18:0); Phosphate; Stearoyl-CoA; TG(20:0/18:0/22:5(7Z,10Z,13Z,16Z,19Z)); Water

References:
PMID 18238778, PMID 21873652, PMID 16214399, PMID 8944226, PMID 24549054, PMID 7772607, PMID 14702039, PMID 17974005

Pathway: De Novo Triacylglycerol Biosynthesis TG(20:0/18:0/22:5(7Z,10Z,13Z,16Z,19Z)) (SMP0018953, PW019828)